Cysteine Metabolism in an organism or community that the file does not name
Subsystem of SRR9222101.asm1 (Gibbons-Lab/2021_microbiome_course_data), a genome-scale metabolic model of an organism or community that the file does not name. It holds 12 reactions and 12 genes.
The model file names no subsystems; reactions are grouped by the subsystem or pathway that their identifiers have in BiGG, VMH, KEGG or MetaCyc, so a group may be only a fragment of its pathway.

- 3-Sulfino-L-alanine + 2-Oxoglutarate + H+ <-> 3-Sulfinopyruvate + L-Glutamate in the cytosol. 3-sulfino-alanine transaminase (irreversible) (EC 2.6.1.1), encoded by k141_76_87.
- Cys Gly + H2O -> L-Cysteine + Glycine in the cytosol. Alanyl aminopeptidase (cys-gly) (EC 3.4.11.1, 3.4.11.2, 3.4.11.23, 3.4.13.-, 3.4.13.18), encoded by k141_32_114 or k141_77_240 or k141_81_79 or (k141_49_13 and k141_6_31).
- L-Cysteine + H2O -> Hydrogen sulfide + Ammonium + Pyruvate in the cytosol. Cysteine Desulfhydrase (EC 4.4.1.1, 4.4.1.28, 4.4.1.8), encoded by k141_5_40 or k141_77_329 or k141_81_29 or k141_81_80.
- O-Acetyl-L-serine + Hydrogen sulfide -> Acetate + L-Cysteine + H+ in the cytosol. Cysteine synthase (EC 2.5.1.47, 2.5.1.65), encoded by k141_32_45 or k141_77_329.
- L-Cysteine <-> L-Alanine + Sulfur in the cytosol. Cysteine desulfurase, encoded by k141_77_240.
- 2-Oxoglutarate + L-Cysteine -> L-Glutamate + Mercaptopyruvate in the cytosol. Cysteine transaminase (EC 2.6.1.1, 2.6.1.3), encoded by k141_76_87 or k141_81_80.
- O-Acetyl-L-serine + Hydrogen sulfide -> Acetate + L-Cysteine + H+ in the cytosol. Cysteine synthase (EC 2.5.1.47, 2.5.1.65), encoded by k141_32_45.
- 3-Sulfino-L-alanine + 2-Oxoglutarate + H+ -> 3-Sulfinopyruvate + L-Glutamate in the cytosol. ASPA2, encoded by k141_76_87.
- Acetyl-CoA + L-Serine <-> O-Acetyl-L-serine + CoA in the cytosol. Serine O-acetyltransferase (EC 2.3.1.30), encoded by k141_32_44.
- O-Acetyl-L-serine + Reduced thioredoxin + Thiosulfate -> Acetate + L-Cysteine + H+ + Sulfite + Oxidized thioredoxin in the cytosol. Cysteine synthase  Thiosulfate (EC 2.5.1.47, 2.5.1.49, 4.2.99.8), encoded by k141_32_45 or k141_77_329.
- O-Acetyl-L-serine + Thiosulfate -> Acetate + S-Sulfo-L-cysteine in the cytosol. O-acetyl-L-serine sulfhydrylase (EC 2.5.1.47), encoded by k141_32_45 or k141_77_329.
- 2 Reduced glutathione + S-Sulfo-L-cysteine -> L-Cysteine + Oxidized glutathione + H+ + Sulfite in the cytosol. S-sulfo-L-cysteine sulfite lyase, no gene assigned.